# Cardiolipin Biosynthesis CL(18:1(9Z)/22:5(4Z,7Z,10Z,13Z,16Z)/22:5(7Z,10Z,13Z,16Z,19Z)/16:1(9Z)) (SMP0094656, PW095677)

Organism: Rattus norvegicus
Category: Metabolic

## Description
Cardiolipin (CL) is an important component of the inner mitochondrial membrane where it constitutes about 20% of the total lipid composition. It is essential for the optimal function of numerous enzymes that are involved in mitochondrial energy metabolism (Wikipedia). Cardiolipin biosynthesis occurs mainly in the mitochondria, but there also exists an alternative synthesis route for CDP-diacylglycerol that takes place in the endoplasmic reticulum. This second route may supplement this pathway. All membrane-localized enzymes are coloured dark green in the image. First, dihydroxyacetone phosphate (or glycerone phosphate) from glycolysis is used by the cytosolic enzyme glycerol-3-phosphate dehydrogenase [NAD(+)] to synthesize sn-glycerol 3-phosphate. Second, the mitochondrial outer membrane enzyme glycerol-3-phosphate acyltransferase esterifies an acyl-group to the sn-1 position of sn-glycerol 3-phosphate to form 1-acyl-sn-glycerol 3-phosphate (lysophosphatidic acid or LPA). Third, the enzyme 1-acyl-sn-glycerol-3-phosphate acyltransferase converts LPA into phosphatidic acid (PA or 1,2-diacyl-sn-glycerol 3-phosphate) by esterifying an acyl-group to the sn-2 position of the glycerol backbone. PA is then transferred to the inner mitochondrial membrane to continue cardiolipin synthesis. Fourth, magnesium-dependent phosphatidate cytidylyltransferase catalyzes the conversion of PA into CDP-diacylglycerol. Fifth, CDP-diacylglycerol--glycerol-3-phosphate 3-phosphatidyltransferase synthesizes phosphatidylglycerophosphate (PGP). Sixth, phosphatidylglycerophosphatase and protein-tyrosine phosphatase dephosphorylates PGP to form phosphatidylglycerol (PG). Last, cardiolipin synthase catalyzes the synthesis of cardiolipin by transferring a phosphatidyl group from a second CDP-diacylglycerol to PG. It requires a divalent metal cation cofactor.

## Proteins
Phosphatidate cytidylyltransferase (Cds2, G3V8W2); Phosphatidylglycerophosphatase and protein-tyrosine phosphatase 1 (Ptpmt1, G3V7B6); CDP-diacylglycerol--glycerol-3-phosphate 3-phosphatidyltransferase (Pgs1, D4A5W8); Cardiolipin synthase (CMP-forming) (Crls1, Q5U2V5); Glycerol-3-phosphate dehydrogenase [NAD(+)] (Gpd1l, D3ZAP9); Glycerol-3-phosphate acyltransferase 2, mitochondrial (Gpat2, D3ZI76); 1-acylglycerol-3-phosphate O-acyltransferase 1

## Metabolites
CDP-DG(18:1(9Z)/22:5(4Z,7Z,10Z,13Z,16Z)); CDP-DG(22:5(7Z,10Z,13Z,16Z,19Z)/16:1(9Z)); CL(18:1(9Z)/22:5(4Z,7Z,10Z,13Z,16Z)/22:5(7Z,10Z,13Z,16Z,19Z)/16:1(9Z)); Coenzyme A; Cytidine monophosphate; Cytidine triphosphate; Dihydroxyacetone phosphate; Glycerol 3-phosphate; Hydrogen Ion; LPA(18:1(9Z)/0:0); NAD; NADH; Oleoyl-CoA; Osbondoyl-CoA; PA(18:1(9Z)/22:5(4Z,7Z,10Z,13Z,16Z)); PG(18:1(9Z)/22:5(4Z,7Z,10Z,13Z,16Z)); PGP(18:1(9Z)/22:5(4Z,7Z,10Z,13Z,16Z)); Phosphate; Pyrophosphate; Water

## Steps
1. NADH + Dihydroxyacetone phosphate + Hydrogen Ion => NAD + Glycerol 3-phosphate; catalyst: Glycerol-3-phosphate dehydrogenase [NAD(+)], cytoplasmic (Gpd1l)
2. Oleoyl-CoA + Glycerol 3-phosphate => Coenzyme A + LPA(18:1(9Z)/0:0); catalyst: Glycerol-3-phosphate acyltransferase 2, mitochondrial (Gpat2)
3. Osbondoyl-CoA + LPA(18:1(9Z)/0:0) => Coenzyme A + PA(18:1(9Z)/22:5(4Z,7Z,10Z,13Z,16Z)); catalyst: 1-acylglycerol-3-phosphate O-acyltransferase 1
4. Transport: PA(18:1(9Z)/22:5(4Z,7Z,10Z,13Z,16Z)) [Mitochondrial Outer Membrane] => PA(18:1(9Z)/22:5(4Z,7Z,10Z,13Z,16Z)) [Mitochondrial Inner Membrane]
5. Cytidine triphosphate + PA(18:1(9Z)/22:5(4Z,7Z,10Z,13Z,16Z)) => CDP-DG(18:1(9Z)/22:5(4Z,7Z,10Z,13Z,16Z)) + Pyrophosphate; catalyst: Phosphatidate cytidylyltransferase (Cds2); EC 2.7.7.41
6. CDP-DG(18:1(9Z)/22:5(4Z,7Z,10Z,13Z,16Z)) + Glycerol 3-phosphate => Cytidine monophosphate + PGP(18:1(9Z)/22:5(4Z,7Z,10Z,13Z,16Z)); catalyst: CDP-diacylglycerol--glycerol-3-phosphate 3-phosphatidyltransferase (Pgs1); EC 2.7.8.5
7. Water + PGP(18:1(9Z)/22:5(4Z,7Z,10Z,13Z,16Z)) => PG(18:1(9Z)/22:5(4Z,7Z,10Z,13Z,16Z)) + Phosphate; catalyst: Phosphatidylglycerophosphatase and protein-tyrosine phosphatase 1 (Ptpmt1)
8. PG(18:1(9Z)/22:5(4Z,7Z,10Z,13Z,16Z)) + CDP-DG(22:5(7Z,10Z,13Z,16Z,19Z)/16:1(9Z)) => CL(18:1(9Z)/22:5(4Z,7Z,10Z,13Z,16Z)/22:5(7Z,10Z,13Z,16Z,19Z)/16:1(9Z)) + Cytidine monophosphate; catalyst: Cardiolipin synthase (CMP-forming) (Crls1)

## Linked pathways
Glycolysis via Dihydroxyacetone phosphate